Cupriavidus_necator_Comp2GPR (vttresearch/Comp2GPR): 9-cis, 11-trans-octadecadienoyl-CoA degradation (isomerase-dependent, yeast)
Organism: Cupriavidus necator
3 reactions and 7 genes.
The model file names no subsystems; reactions are grouped by the subsystem or pathway that their identifiers have in BiGG, VMH, KEGG or MetaCyc, so a group may be only a fragment of its pathway.

1. RXN-14798 (RXN_14798)
   (3R)-hydroxy- 5-cis, 7-trans-tetradecadienoyl-CoA + NAD+ -> H+ + NADH + 5-cis, 7-trans-3-oxo-tetradecadienoyl-CoA  (cytosol)
   Genes: h16_A0602

2. RXN-14802 (RXN_14802)
   (3R)-hydroxy-5-trans-dodecenoyl-CoA + NAD+ -> H+ + NADH + (5E)-3-oxo-dodec-5-enoyl-CoA  (cytosol)
   Genes: h16_A0602

3. RXN-14803 (RXN_14803), EC 2.3.1.16
   CoA + (5E)-3-oxo-dodec-5-enoyl-CoA -> (3E)-dec-3-enoyl-CoA + acetyl-CoA  (cytosol)
   Genes: (pcaF and A0AAE6DG15) or h16_B0390 or paaJ or h16_B0378 or h16_A1290

Genes: h16_A0602, pcaF, A0AAE6DG15, h16_B0390, paaJ, h16_B0378, h16_A1290